A KEGG organism pathway
Organism: Wolbachia endosymbiont of Listronotus oregonensis (Prokaryotes > Bacteria > Alphaproteobacteria > Wolbachia)
The steps and any description are KEGG's general ones. This genome's genes are matched to them by orthology.

Reaction sequence 1
1) Oxaloacetate + Acetyl-CoA => Citrate. Citrate + CoA <=> Acetyl-CoA + H2O + Oxaloacetate (R00351, EC 2.3.3.1). Catalysed by citrate synthase: NMD99_03105.
2) Citrate => Isocitrate. Citrate <=> cis-Aconitate + H2O (R01325, EC 4.2.1.3). Catalysed by aconitate hydratase A / 2-methylisocitrate dehydratase: acnA (NMD99_02270). Then: Isocitrate <=> cis-Aconitate + H2O (R01900, EC 4.2.1.3). Catalysed by aconitate hydratase A / 2-methylisocitrate dehydratase: acnA. Alternatively: Citrate <=> Isocitrate (R01324, EC 4.2.1.3). Catalysed by aconitate hydratase A / 2-methylisocitrate dehydratase: acnA.
3) Isocitrate => 2-Oxoglutarate. Isocitrate + NADP+ <=> Oxalosuccinate + NADPH + H+ (R01899, EC 1.1.1.42). Catalysed by isocitrate dehydrogenase: icd (NMD99_02920). Then: Oxalosuccinate <=> 2-Oxoglutarate + CO2 (R00268, EC 1.1.1.42). Catalysed by isocitrate dehydrogenase: icd. Alternatively: Isocitrate + NADP+ <=> 2-Oxoglutarate + CO2 + NADPH + H+ (R00267, EC 1.1.1.42). Catalysed by isocitrate dehydrogenase: icd.

Reaction sequence 2 (genes listed for only part of it)
1) L-Aspartate => 4-Phospho-L-aspartate. ATP + L-Aspartate <=> ADP + 4-Phospho-L-aspartate (R00480, EC 2.7.2.4). Catalysed by aspartate kinase: NMD99_00500.
2) 4-Phospho-L-aspartate => L-Aspartate 4-semialdehyde. L-Aspartate 4-semialdehyde + Orthophosphate + NADP+ <=> 4-Phospho-L-aspartate + NADPH + H+ (R02291, EC 1.2.1.11). Catalysed by aspartate-semialdehyde dehydrogenase: NMD99_03275.
3) L-Aspartate 4-semialdehyde => (2S,4S)-4-Hydroxy-2,3,4,5-tetrahydrodipicolinate. L-Aspartate 4-semialdehyde + Pyruvate <=> (2S,4S)-4-Hydroxy-2,3,4,5-tetrahydrodipicolinate + H2O (R10147, EC 4.3.3.7). Catalysed by 4-hydroxy-tetrahydrodipicolinate synthase: dapA (NMD99_03595).
4) (2S,4S)-4-Hydroxy-2,3,4,5-tetrahydrodipicolinate => 2,3,4,5-Tetrahydrodipicolinate. Reaction R04198 or R04199. No gene is listed for this step.
5) 2,3,4,5-Tetrahydrodipicolinate => N-Succinyl-2-L-amino-6-oxoheptanedioate. Succinyl-CoA + 2,3,4,5-Tetrahydrodipicolinate + H2O <=> CoA + N-Succinyl-2-L-amino-6-oxoheptanedioate (R04365, EC 2.3.1.117). Catalysed by 2,3,4,5-tetrahydropyridine-2,6-dicarboxylate N-succinyltransferase: dapD (NMD99_07430).
6) N-Succinyl-2-L-amino-6-oxoheptanedioate => N-Succinyl-LL-2,6-diaminoheptanedioate. N-Succinyl-LL-2,6-diaminoheptanedioate + 2-Oxoglutarate <=> N-Succinyl-2-L-amino-6-oxoheptanedioate + L-Glutamate (R04475, EC 2.6.1.17). Catalysed by acetylornithine/N-succinyldiaminopimelate aminotransferase: NMD99_01970, NMD99_03885.
7) N-Succinyl-LL-2,6-diaminoheptanedioate => LL-2,6-Diaminoheptanedioate. N-Succinyl-LL-2,6-diaminoheptanedioate + H2O <=> Succinate + LL-2,6-Diaminoheptanedioate (R02734, EC 3.5.1.18). Catalysed by succinyl-diaminopimelate desuccinylase: dapE (NMD99_02235).
8) LL-2,6-Diaminoheptanedioate <=> meso-2,6-Diaminoheptanedioate (R02735, EC 5.1.1.7). Catalysed by diaminopimelate epimerase: dapF (NMD99_04605).
9) meso-2,6-Diaminoheptanedioate => L-Lysine. Reaction R00451. No gene is listed for this step.

Reaction sequence 3 (genes listed for only part of it)
1) Glycerone phosphate <=> D-Glyceraldehyde 3-phosphate. D-Glyceraldehyde 3-phosphate <=> Glycerone phosphate (R01015, EC 5.3.1.1). Catalysed by triosephosphate isomerase (TIM): NMD99_00595.
2) D-Glyceraldehyde 3-phosphate <=> 3-Phospho-D-glyceroyl phosphate. D-Glyceraldehyde 3-phosphate + Orthophosphate + NAD+ <=> 3-Phospho-D-glyceroyl phosphate + NADH + H+ (R01061, EC 1.2.1.12). Catalysed by glyceraldehyde 3-phosphate dehydrogenase (phosphorylating): NMD99_02585.
3) 3-Phospho-D-glyceroyl phosphate <=> 3-Phospho-D-glycerate. ATP + 3-Phospho-D-glycerate <=> ADP + 3-Phospho-D-glyceroyl phosphate (R01512, EC 2.7.2.3). Catalysed by phosphoglycerate kinase: NMD99_06630.
4) 3-Phospho-D-glycerate <=> 2-Phospho-D-glycerate. 2-Phospho-D-glycerate <=> 3-Phospho-D-glycerate (R01518, EC 5.4.2.12). Catalysed by 2,3-bisphosphoglycerate-independent phosphoglycerate mutase: gpmI (NMD99_07105).
5) 2-Phospho-D-glycerate <=> Phosphoenolpyruvate. 2-Phospho-D-glycerate <=> Phosphoenolpyruvate + H2O (R00658, EC 4.2.1.11). Catalysed by enolase 1/2/3: eno (NMD99_04005).
6) Phosphoenolpyruvate => Pyruvate. Reaction R00200. No gene is listed for this step.

Reaction sequence 4 (genes listed for only part of it)
1) D-Fructose 6-phosphate + D-Glyceraldehyde 3-phosphate <=> D-Erythrose 4-phosphate + D-Xylulose 5-phosphate (R01067, EC 2.2.1.1). Catalysed by transketolase: NMD99_00975.
2) D-Erythrose 4-phosphate + D-Fructose 6-phosphate <=> Sedoheptulose 7-phosphate + D-Glyceraldehyde 3-phosphate. Sedoheptulose 7-phosphate + D-Glyceraldehyde 3-phosphate <=> D-Erythrose 4-phosphate + D-Fructose 6-phosphate (R08575, EC 2.2.1.2). Catalysed by transaldolase: fsa (NMD99_00575).
3) Sedoheptulose 7-phosphate + D-Glyceraldehyde 3-phosphate <=> D-Ribose 5-phosphate + D-Xylulose 5-phosphate (R01641, EC 2.2.1.1). Catalysed by transketolase: NMD99_00975.
4) D-Xylulose 5-phosphate <=> D-Ribulose 5-phosphate. D-Ribulose 5-phosphate <=> D-Xylulose 5-phosphate (R01529, EC 5.1.3.1). Catalysed by ribulose-phosphate 3-epimerase: rpe (NMD99_07420).
5) D-Ribulose 5-phosphate <=> D-Ribose 5-phosphate. Reaction R01056. No gene is listed for this step.

Further reactions
L-Cystathionine => L-Homocysteine. L-Cystathionine + H2O <=> L-Homocysteine + Ammonia + Pyruvate (R01286, EC 4.4.1.13). Catalysed by cysteine-S-conjugate beta-lyase: metC (NMD99_04680).
N-Acetyl-L-glutamate => N-Acetyl-L-glutamate 5-phosphate. ATP + N-Acetyl-L-glutamate <=> ADP + N-Acetyl-L-glutamate 5-phosphate (R02649, EC 2.7.2.8). Catalysed by acetylglutamate kinase: argB (NMD99_01065).
N-Acetyl-L-glutamate 5-semialdehyde => N-Acetylornithine. N-Acetylornithine + 2-Oxoglutarate <=> N-Acetyl-L-glutamate 5-semialdehyde + L-Glutamate (R02283, EC 2.6.1.11). Catalysed by acetylornithine/N-succinyldiaminopimelate aminotransferase: NMD99_01970, NMD99_03885.
L-Methionine => S-Adenosyl-L-methionine. Orthophosphate + Diphosphate + S-Adenosyl-L-methionine <=> ATP + L-Methionine + H2O (R00177, EC 2.5.1.6). Catalysed by S-adenosylmethionine synthetase: metK (NMD99_03715).
D-Fructose 1,6-bisphosphate <=> D-Glyceraldehyde 3-phosphate. D-Fructose 1,6-bisphosphate <=> Glycerone phosphate + D-Glyceraldehyde 3-phosphate (R01068, EC 4.1.2.13). Catalysed by fructose-bisphosphate aldolase, class I: NMD99_06765.
Phenylpyruvate => L-Phenylalanine. L-Phenylalanine + 2-Oxoglutarate <=> Phenylpyruvate + L-Glutamate (R00694, EC 2.6.1.1). Catalysed by aspartate aminotransferase: NMD99_04360.
3-(4-Hydroxyphenyl)pyruvate => L-Tyrosine. L-Tyrosine + 2-Oxoglutarate <=> 3-(4-Hydroxyphenyl)pyruvate + L-Glutamate (R00734, EC 2.6.1.1). Catalysed by aspartate aminotransferase: NMD99_04360.
D-Ribose 5-phosphate => 5-Phospho-alpha-D-ribose 1-diphosphate. ATP + D-Ribose 5-phosphate <=> AMP + 5-Phospho-alpha-D-ribose 1-diphosphate (R01049, EC 2.7.6.1). Catalysed by ribose-phosphate pyrophosphokinase: NMD99_02845.
L-Aspartate <=> Oxaloacetate. L-Aspartate + 2-Oxoglutarate <=> Oxaloacetate + L-Glutamate (R00355, EC 2.6.1.1). Catalysed by aspartate aminotransferase: NMD99_04360.
L-Glutamate => L-Glutamine. ATP + L-Glutamate + Ammonia <=> ADP + Orthophosphate + L-Glutamine (R00253, EC 6.3.1.2). Catalysed by glutamine synthetase: NMD99_03210.
L-Threonine <=> Glycine. L-Threonine <=> Glycine + Acetaldehyde (R00751, EC 4.1.2.48). Catalysed by threonine aldolase: NMD99_02730, NMD99_02735.
Glycine <=> L-Serine. 5,10-Methylenetetrahydrofolate + Glycine + H2O <=> Tetrahydrofolate + L-Serine (R00945, EC 2.1.2.1). Catalysed by glycine hydroxymethyltransferase: NMD99_04030.

This pathway is Biosynthesis of amino acids - Wolbachia endosymbiont of Listronotus oregonensis.
KEGG pathway welo01230
Class: Pathway map

This map presents a modular architecture of the biosynthesis pathways of twenty amino acids, which may be viewed as consisting of the core part and its extensions. The core part is the KEGG module for conversion of three-carbon compounds from glyceraldehyde-3P to pyruvate, together with the pathways around serine and glycine. This KEGG module is the most conserved one in the KEGG MODULE database and is found in almost all the completely sequenced genomes. The extensions are the pathways containing the reaction modules RM001, RM033, RM032, and RM002 for biosynthesis of branched-chain amino acids (left) and basic amino acids (bottom), and the pathways for biosynthesis of histidine and aromatic amino acids (top right). It is interesting to note that the so-called essential amino acids that cannot be synthesized in human and other organisms generally appear in these extensions. Furthermore, the bottom extension of basic amino acids appears to be most divergent containing multiple pathways for lysine biosynthesis and multiple gene sets for arginine biosynthesis.

Modules complete in this genome
Citrate cycle, first carbon oxidation, oxaloacetate => 2-oxoglutarate (M00010)
PRPP biosynthesis, ribose-5P => PRPP (M00005)
